Path2Models BMID000000141316: Biosynthesis of vancomycin group antibiotics
Organism: Vibrio vulnificus (strain YJ016)
1 reaction and 2 genes.
The model assigns no subsystems; reactions are grouped by the KEGG pathway of their KEGG reaction, so a group may be only a fragment of its pathway. Arrows are two-way because the pipeline did not curate directions.

1. dTDPglucose 4,6-hydro-lyase, EC 4.2.1.46
   H2O + dTDP-4-dehydro-6-deoxy-alpha-D-glucose <=> dTDP-alpha-D-glucose  (intracellular)
   Genes: VV0300 or MetaCyc_GJ9W_318_MONOMER
   KEGG R06513